Sphingolipid metabolism - Streptococcus pyogenes HSC5 (serotype M14)
KEGG pathway spyh00600
Organism: Streptococcus pyogenes HSC5 (serotype M14) (Prokaryotes > Bacteria > Bacilli > Streptococcus)
The steps and any description are KEGG's general ones. This genome's genes are matched to them by orthology.
Only part of this genome's gene assignments is listed here.
Class: Metabolism > Lipid metabolism

Reactions:
Lactosylceramide => Glucosylceramide. Lactosylceramide + H2O <=> Glucosylceramide + D-Galactose (R03355, EC 3.2.1.23). Catalysed by beta-galactosidase: L897_06485.
